One subsystem of 2032625.0 (lanl/friendlyNets), a genome-scale metabolic model of Halomonas salipaludis: 4 reactions and 7 genes.
The model file names no subsystems; reactions are grouped by the subsystem or pathway that their identifiers have in BiGG, VMH, KEGG or MetaCyc, so a group may be only a fragment of its pathway.

1. thiosulfate:cyanide sulfurtranserase, EC 2.8.1.1
   HCN + H2S2O3 <=> Thiocyanate + H+ + Sulfite  (cytosol)
   Genes: WP_095621749.1 or WP_095620979.1 or WP_095622136.1

2. hydrogen-sulfide:NADP+ oxidoreductase, EC 1.8.1.2, 1.8.2.2
   3 H2O + 3 NADP + H2S <=> 3 NADPH + 3 H+ + Sulfite  (cytosol)
   Genes: WP_095619323.1

3. adenosine 3',5'-bisphosphate,sulfite:oxidized-thioredoxin oxidoreductase (3'-phosphoadenosine-5'-phosphosulfate -forming), EC 1.8.4.8
   3-phosphoadenylylsulfate + trdrd => Adenosine 3-5-bisphosphate + H+ + Sulfite + trdox  (cytosol)
   Genes: WP_095621874.1 or WP_095621085.1 or WP_095621872.1

4. rxn40040_c0
   5 H2O + 8 Cytochrome c3+ + H2S2O3 => 2 Sulfate + 11 H+ + 8 Cytochrome c2+  (cytosol)

Genes: WP_095621749.1, WP_095620979.1, WP_095622136.1, WP_095621874.1, WP_095621085.1, WP_095621872.1, WP_095619323.1

Subsystem: Sulfur metabolism